Reactions with no subsystem in an organism or community that the file does not name (part 1 of 2)
Subsystem of iCTH669 (maranasgroup/iCTH669), a genome-scale metabolic model of an organism or community that the file does not name. It holds 66 reactions and 119 genes.

1. C. therm biomass objective function for cellulose grown cultures, protein content (protein_biomass)
   0.467783 L Alanyl tRNA c + 0.145908 L Arginyl tRNA c + 0.195193 Asn tRNAAsn c + 0.26154 L Aspartyl tRNAAsp c + 0.0594773 L Cysteinyl tRNACys c + 0.311982 L Glutamyl tRNA Glu c + 0.105122 Gln tRNAGln c + 0.60835 Glycyl tRNAGly c + 0.0546745 L Histidyl tRNAHis c + 0.392866 L Isoleucyl tRNAIle c + 0.400734 L Leucyl tRNA c + 0.374779 L Lysine tRNA Lys c + 0.100388 L Methionyl tRNA c + 0.151182 L Phenylalanyl tRNAPhe c + 0.182683 L Prolyl tRNAPro c + 0.358621 L Seryl tRNASer c + 0.26109 L Threonyl tRNAThr c + 0.0250222 L Tryptophanyl tRNATrp c + 0.136086 L Tyrosyl tRNATyr c + 0.375451 L Valyl tRNAVal c → biomass sub-pseudometabolite, protein component + 0.467783 tRNAAla_c + 0.145908 tRNAArg_c + 0.195193 tRNAAsn_c + 0.26154 tRNAAsp_c + 0.0594773 tRNACys_c + 0.311982 tRNA Glu c + 0.105122 tRNAGln_c + 0.60835 tRNAGly_c + 0.0546745 tRNAHis_c + 0.392866 tRNAIle_c + 0.400734 tRNALeu_c + 0.374779 tRNALys_c + 0.100388 tRNAMet_c + 0.151182 tRNAPhe_c + 0.182683 tRNAPro_c + 0.358621 tRNASer_c + 0.26109 tRNAThr_c + 0.0250222 tRNATrp_c + 0.136086 tRNATyr_c + 0.375451 tRNAVal_c  (cytosol)
   Genes: GenBank_glycoside_hydrolase_family_9_Clo1313_1396 or GenBank_Carbohydrate_binding_family_6_Clo1313_2856 or GenBank_cellulosome_anchoring_protein_cohesin_region_Clo1313_0627 or GenBank_glycoside_hydrolase_family_9_Clo1313_1809 or GenBank_glycoside_hydrolase_family_9_Clo1313_1788 or GenBank_glycoside_hydrolase_family_11_Clo1313_0521 or GenBank_Dockerin_type_1_Clo1313_2202 or GenBank_glycoside_hydrolase_family_8_Clo1313_1960 or GenBank_glycoside_hydrolase_family_9_Clo1313_2189 or GenBank_Dockerin_type_1_Clo1313_1587 or GenBank_cellulosome_anchoring_protein_cohesin_region_Clo1313_0628 or GenBank_glycoside_hydrolase_family_9_Clo1313_1603 or GenBank_glycoside_hydrolase_family_5_Clo1313_1425 or GenBank_Dockerin_type_1_Clo1313_0851 or GenBank_glycoside_hydrolase_family_48_Clo1313_2747 or GenBank_glycoside_hydrolase_family_9_Clo1313_1477 or GenBank_Dockerin_type_1_Clo1313_0399 or GenBank_cellulosome_anchoring_protein_cohesin_region_Clo1313_1487 or GenBank_cellulosome_anchoring_protein_cohesin_region_Clo1313_0629 or GenBank_glycoside_hydrolase_family_18_Clo1313_1959 or GenBank_glycoside_hydrolase_family_9_Clo1313_0400 or GenBank_glycoside_hydrolase_family_9_Clo1313_1694 or GenBank_glycoside_hydrolase_family_5_Clo1313_1701 or GenBank_glycoside_hydrolase_family_9_Clo1313_1808 or GenBank_glycoside_hydrolase_family_16_Clo1313_2022 or GenBank_glycoside_hydrolase_family_10_Clo1313_2530 or GenBank_glycoside_hydrolase_family_9_Clo1313_1955 or GenBank_glycosyl_hydrolase_53_domain_protein_Clo1313_0849 or GenBank_glycoside_hydrolase_family_10_Clo1313_2635 or GenBank_glycoside_hydrolase_family_5_Clo1313_1816 or GenBank_glycoside_hydrolase_family_5_Clo1313_0413 or GenBank_glycoside_hydrolase_family_9_Clo1313_1659 or GenBank_glycoside_hydrolase_family_9_Clo1313_1604 or GenBank_coagulation_factor_5/8_type_domain_protein_Clo1313_1398 or GenBank_glycoside_hydrolase_family_9_Clo1313_0350 or GenBank_Dockerin_type_1_Clo1313_0135 or GenBank_glycoside_hydrolase_family_10_Clo1313_0177 or GenBank_glycoside_hydrolase_family_9_Clo1313_0349 or GenBank_Glucan_endo__1,3__beta__D__glucosidase_Clo1313_0397 or GenBank_Dockerin_type_1_Clo1313_0420 or GenBank_glycoside_hydrolase_family_18_Clo1313_0436 or GenBank_Dockerin_type_1_Clo1313_0685 or GenBank_Dockerin_type_1_Clo1313_1300 or GenBank_glycoside_hydrolase_family_10_Clo1313_1305 or GenBank_glycoside_hydrolase_family_81_Clo1313_1564 or GenBank_glycoside_hydrolase_family_13_domain_protein_Clo1313_1588 or GenBank_Dockerin_type_1_Clo1313_1786 or GenBank_type_3a_cellulose__binding_domain_protein_Clo1313_1817 or GenBank_glycoside_hydrolase_family_3_domain_protein_Clo1313_1904 or GenBank_type_3a_cellulose__binding_domain_protein_Clo1313_1958 or GenBank_type_3a_cellulose__binding_domain_protein_Clo1313_1962 or GenBank_Spore_coat_protein_CotH_Clo1313_1990 or GenBank_Dockerin_type_1_Clo1313_2122 or GenBank_type_3a_cellulose__binding_domain_protein_Clo1313_2173 or GenBank_Spore_coat_protein_CotH_Clo1313_2188 or GenBank_glycoside_hydrolase_family_5_Clo1313_2233 or GenBank_glycoside_hydrolase_15__related_protein_Clo1313_2460 or GenBank_Dockerin_type_1_Clo1313_2564 or GenBank_Dockerin_type_1_Clo1313_2693 or GenBank_glycoside_hydrolase_family_10_Clo1313_2777 or GenBank_Carbohydrate_binding_family_6_Clo1313_2793 or GenBank_glycoside_hydrolase_family_43_Clo1313_2794 or GenBank_glycoside_hydrolase_family_5_Clo1313_2805 or GenBank_glucosyl_hydrolase_family_protein_Clo1313_2826 or GenBank_Dockerin_type_1_Clo1313_2944

2. C. therm biomass objective function for cellulose grown cultures (BIOMASS), EC 2.7.7.7, 5.6.2.2
   biomass sub-pseudometabolite, all other components + biomass sub-pseudometabolite, glycogen component + biomass sub-pseudometabolite, lipid component + biomass sub-pseudometabolite, neucleic acid component + biomass sub-pseudometabolite, protein component + 50.3144 H2O_c + 50.3144 ATP_c → 50.3144 ADP_c + 50.3144 H plus c + 50.3144 Phosphate_c + biomass pseudometabolite  (cytosol)
   Genes: GenBank_glycoside_hydrolase_family_9_Clo1313_1396 or GenBank_Carbohydrate_binding_family_6_Clo1313_2856 or GenBank_cellulosome_anchoring_protein_cohesin_region_Clo1313_0627 or GenBank_glycoside_hydrolase_family_9_Clo1313_1809 or GenBank_glycoside_hydrolase_family_9_Clo1313_1788 or GenBank_glycoside_hydrolase_family_11_Clo1313_0521 or GenBank_Dockerin_type_1_Clo1313_2202 or GenBank_glycoside_hydrolase_family_8_Clo1313_1960 or GenBank_glycoside_hydrolase_family_9_Clo1313_2189 or GenBank_Dockerin_type_1_Clo1313_1587 or GenBank_cellulosome_anchoring_protein_cohesin_region_Clo1313_0628 or GenBank_glycoside_hydrolase_family_9_Clo1313_1603 or GenBank_glycoside_hydrolase_family_5_Clo1313_1425 or GenBank_Dockerin_type_1_Clo1313_0851 or GenBank_glycoside_hydrolase_family_48_Clo1313_2747 or GenBank_glycoside_hydrolase_family_9_Clo1313_1477 or GenBank_Dockerin_type_1_Clo1313_0399 or GenBank_cellulosome_anchoring_protein_cohesin_region_Clo1313_1487 or GenBank_cellulosome_anchoring_protein_cohesin_region_Clo1313_0629 or GenBank_glycoside_hydrolase_family_18_Clo1313_1959 or GenBank_glycoside_hydrolase_family_9_Clo1313_0400 or GenBank_glycoside_hydrolase_family_9_Clo1313_1694 or GenBank_glycoside_hydrolase_family_5_Clo1313_1701 or GenBank_glycoside_hydrolase_family_9_Clo1313_1808 or GenBank_glycoside_hydrolase_family_16_Clo1313_2022 or GenBank_glycoside_hydrolase_family_10_Clo1313_2530 or GenBank_glycoside_hydrolase_family_9_Clo1313_1955 or GenBank_glycosyl_hydrolase_53_domain_protein_Clo1313_0849 or GenBank_glycoside_hydrolase_family_10_Clo1313_2635 or GenBank_glycoside_hydrolase_family_5_Clo1313_1816 or GenBank_glycoside_hydrolase_family_5_Clo1313_0413 or GenBank_glycoside_hydrolase_family_9_Clo1313_1659 or GenBank_glycoside_hydrolase_family_9_Clo1313_1604 or GenBank_coagulation_factor_5/8_type_domain_protein_Clo1313_1398 or GenBank_glycoside_hydrolase_family_9_Clo1313_0350 or GenBank_Dockerin_type_1_Clo1313_0135 or GenBank_glycoside_hydrolase_family_10_Clo1313_0177 or GenBank_glycoside_hydrolase_family_9_Clo1313_0349 or GenBank_Glucan_endo__1,3__beta__D__glucosidase_Clo1313_0397 or GenBank_Dockerin_type_1_Clo1313_0420 or GenBank_glycoside_hydrolase_family_18_Clo1313_0436 or GenBank_Dockerin_type_1_Clo1313_0685 or GenBank_Dockerin_type_1_Clo1313_1300 or GenBank_glycoside_hydrolase_family_10_Clo1313_1305 or GenBank_glycoside_hydrolase_family_81_Clo1313_1564 or GenBank_glycoside_hydrolase_family_13_domain_protein_Clo1313_1588 or GenBank_Dockerin_type_1_Clo1313_1786 or GenBank_type_3a_cellulose__binding_domain_protein_Clo1313_1817 or GenBank_glycoside_hydrolase_family_3_domain_protein_Clo1313_1904 or GenBank_type_3a_cellulose__binding_domain_protein_Clo1313_1958 or GenBank_type_3a_cellulose__binding_domain_protein_Clo1313_1962 or GenBank_Spore_coat_protein_CotH_Clo1313_1990 or GenBank_Dockerin_type_1_Clo1313_2122 or GenBank_type_3a_cellulose__binding_domain_protein_Clo1313_2173 or GenBank_Spore_coat_protein_CotH_Clo1313_2188 or GenBank_glycoside_hydrolase_family_5_Clo1313_2233 or GenBank_glycoside_hydrolase_15__related_protein_Clo1313_2460 or GenBank_Dockerin_type_1_Clo1313_2564 or GenBank_Dockerin_type_1_Clo1313_2693 or GenBank_glycoside_hydrolase_family_10_Clo1313_2777 or GenBank_Carbohydrate_binding_family_6_Clo1313_2793 or GenBank_glycoside_hydrolase_family_43_Clo1313_2794 or GenBank_glycoside_hydrolase_family_5_Clo1313_2805 or GenBank_glucosyl_hydrolase_family_protein_Clo1313_2826 or GenBank_Dockerin_type_1_Clo1313_2944

3. C. therm biomass objective function for cellulose grown cultures, other components (other_biomass)
   0.745271 K plus c + 0.107341 Mg_c + 0.0036403 Iron (Fe3+) + 0.00338162 Ca2 plus c + 0.0151798 Phosphate_c + 0.000968343 PPi_c + 0.0173092 NAD_c + 0.00499027 AMP_c + 0.0031965 ATP_c + 0.00274462 ADP_c + 0.00109578 CMP_c + 0.00100075 NADP_c + 0.000578699 CTP_c + 0.000564103 GMP_c + 0.000462947 GTP_c + 0.000277048 CDP_c + 0.000224862 NADPH_c + 0.000209928 GTP_c + 0.00364719 glycerol teichoic acid unlinked unsubstituted + 0.00236238 Alanyl-glycerol teichoic acid + 0.00183095 glycerol teichoic acid unlinked glucose substituted + 0.00314474 minor teichoic acid (tcam, acetylgalactosamine glucose phosphate) → biomass sub-pseudometabolite, all other components  (cytosol)
   Genes: GenBank_glycoside_hydrolase_family_9_Clo1313_1396 or GenBank_Carbohydrate_binding_family_6_Clo1313_2856 or GenBank_cellulosome_anchoring_protein_cohesin_region_Clo1313_0627 or GenBank_glycoside_hydrolase_family_9_Clo1313_1809 or GenBank_glycoside_hydrolase_family_9_Clo1313_1788 or GenBank_glycoside_hydrolase_family_11_Clo1313_0521 or GenBank_Dockerin_type_1_Clo1313_2202 or GenBank_glycoside_hydrolase_family_8_Clo1313_1960 or GenBank_glycoside_hydrolase_family_9_Clo1313_2189 or GenBank_Dockerin_type_1_Clo1313_1587 or GenBank_cellulosome_anchoring_protein_cohesin_region_Clo1313_0628 or GenBank_glycoside_hydrolase_family_9_Clo1313_1603 or GenBank_glycoside_hydrolase_family_5_Clo1313_1425 or GenBank_Dockerin_type_1_Clo1313_0851 or GenBank_glycoside_hydrolase_family_48_Clo1313_2747 or GenBank_glycoside_hydrolase_family_9_Clo1313_1477 or GenBank_Dockerin_type_1_Clo1313_0399 or GenBank_cellulosome_anchoring_protein_cohesin_region_Clo1313_1487 or GenBank_cellulosome_anchoring_protein_cohesin_region_Clo1313_0629 or GenBank_glycoside_hydrolase_family_18_Clo1313_1959 or GenBank_glycoside_hydrolase_family_9_Clo1313_0400 or GenBank_glycoside_hydrolase_family_9_Clo1313_1694 or GenBank_glycoside_hydrolase_family_5_Clo1313_1701 or GenBank_glycoside_hydrolase_family_9_Clo1313_1808 or GenBank_glycoside_hydrolase_family_16_Clo1313_2022 or GenBank_glycoside_hydrolase_family_10_Clo1313_2530 or GenBank_glycoside_hydrolase_family_9_Clo1313_1955 or GenBank_glycosyl_hydrolase_53_domain_protein_Clo1313_0849 or GenBank_glycoside_hydrolase_family_10_Clo1313_2635 or GenBank_glycoside_hydrolase_family_5_Clo1313_1816 or GenBank_glycoside_hydrolase_family_5_Clo1313_0413 or GenBank_glycoside_hydrolase_family_9_Clo1313_1659 or GenBank_glycoside_hydrolase_family_9_Clo1313_1604 or GenBank_coagulation_factor_5/8_type_domain_protein_Clo1313_1398 or GenBank_glycoside_hydrolase_family_9_Clo1313_0350 or GenBank_Dockerin_type_1_Clo1313_0135 or GenBank_glycoside_hydrolase_family_10_Clo1313_0177 or GenBank_glycoside_hydrolase_family_9_Clo1313_0349 or GenBank_Glucan_endo__1,3__beta__D__glucosidase_Clo1313_0397 or GenBank_Dockerin_type_1_Clo1313_0420 or GenBank_glycoside_hydrolase_family_18_Clo1313_0436 or GenBank_Dockerin_type_1_Clo1313_0685 or GenBank_Dockerin_type_1_Clo1313_1300 or GenBank_glycoside_hydrolase_family_10_Clo1313_1305 or GenBank_glycoside_hydrolase_family_81_Clo1313_1564 or GenBank_glycoside_hydrolase_family_13_domain_protein_Clo1313_1588 or GenBank_Dockerin_type_1_Clo1313_1786 or GenBank_type_3a_cellulose__binding_domain_protein_Clo1313_1817 or GenBank_glycoside_hydrolase_family_3_domain_protein_Clo1313_1904 or GenBank_type_3a_cellulose__binding_domain_protein_Clo1313_1958 or GenBank_type_3a_cellulose__binding_domain_protein_Clo1313_1962 or GenBank_Spore_coat_protein_CotH_Clo1313_1990 or GenBank_Dockerin_type_1_Clo1313_2122 or GenBank_type_3a_cellulose__binding_domain_protein_Clo1313_2173 or GenBank_Spore_coat_protein_CotH_Clo1313_2188 or GenBank_glycoside_hydrolase_family_5_Clo1313_2233 or GenBank_glycoside_hydrolase_15__related_protein_Clo1313_2460 or GenBank_Dockerin_type_1_Clo1313_2564 or GenBank_Dockerin_type_1_Clo1313_2693 or GenBank_glycoside_hydrolase_family_10_Clo1313_2777 or GenBank_Carbohydrate_binding_family_6_Clo1313_2793 or GenBank_glycoside_hydrolase_family_43_Clo1313_2794 or GenBank_glycoside_hydrolase_family_5_Clo1313_2805 or GenBank_glucosyl_hydrolase_family_protein_Clo1313_2826 or GenBank_Dockerin_type_1_Clo1313_2944

4. 5'-nucleotidase (UMP) (R08515), EC 2.7.7.36
   ADP_c + Glucose 1 phosphate c + H plus c → Phosphate_c + ADPglucose_c  (cytosol) Closed in the default model.

5. cellodextrin phosphorylase, cellohexaose cleaving (CEPA5), EC 2.4.1.49
   Cellohexaose_c + Phosphate_c → Cellopentaose_c + Glucose 1 phosphate c  (cytosol)
   Genes: GenBank_alpha__glucan_phosphorylase_Clo1313_1867

6. cellodextrin phosphorylase, cellopentaose cleaving (CEPA4), EC 2.4.1.49
   Cellopentaose_c + Phosphate_c → Cellotetraose_c + Glucose 1 phosphate c  (cytosol)
   Genes: GenBank_alpha__glucan_phosphorylase_Clo1313_1867

7. cellodextrin phosphorylase, cellotetraose cleaving (CEPA3), EC 2.4.1.49
   Cellotetraose_c + Phosphate_c → Cellotriose_c + Glucose 1 phosphate c  (cytosol)
   Genes: GenBank_alpha__glucan_phosphorylase_Clo1313_1867

8. cellodextrin phosphorylase, cellotriose cleaving (CEPA2), EC 2.4.1.49
   Cellotriose_c + Phosphate_c → CELB_c + Glucose 1 phosphate c  (cytosol)
   Genes: GenBank_alpha__glucan_phosphorylase_Clo1313_1867

9. Acetaldehyde dehydrogenase (acetylating), NADPH-using (ACALDy)
   Acetyl CoA c + H plus c + NADPH_c → Acetaldehyde_c + CoA_c + NADP_c  (cytosol)
   Genes: GenBank_iron__containing_alcohol_dehydrogenase_Clo1313_1798

10. 3-hydroxypropionyl-CoA synthetase (ADP-forming) (HPS), EC 3.1.2.4, 6.2.1.-
   Hydracrylic acid c + ATP_c + CoA_c → 3 Hydroxypropanoyl CoA c + ADP_c + Phosphate_c  (cytosol)
   Genes: GenBank_AMP__dependent_synthetase_and_ligase_Clo1313_2099 or GenBank_AMP__dependent_synthetase_and_ligase_Clo1313_1994 or GenBank_AMP__dependent_synthetase_and_ligase_Clo1313_0677 or GenBank_amino_acid_adenylation_domain_protein_Clo1313_2577

11. Acyl-[acyl-carrier-protein] synthetase (3-Methylbutanoyl-CoA) (AACPS3MBUT)
   acyl carrier protein (ACP) + Isovaleryl CoA c ⇌ isovaleryl ACP c + CoA_c  (cytosol)

12. 3-Methylcrotonyl-[acp] reductase (MCACPR), EC 2.3.1.41
   3mb2cACP + H plus c + NADH_c ⇌ isovaleryl ACP c + NAD_c  (cytosol)

13. Branched chain C13 fatty acid synthesis (BC13FAS), EC 2.3.1.41
   isovaleryl ACP c + 11 H plus c + 4 Malonyl acyl carrierprotein c + 8 NADPH_c ⇌ 5 acyl carrier protein (ACP) + branchc13fa_c + 4 CO2_c + 3 H2O_c + 8 NADP_c  (cytosol)

14. 3-Methylcrotonyl-CoA: ACP transacylase (AACPS3MCR)
   Dimethylacryloyl CoA c + acyl carrier protein (ACP) ⇌ 3mb2cACP + CoA_c  (cytosol)

15. Branched chain C17 fatty acid synthesis (BC17FAS), EC 2.3.1.41
   isovaleryl ACP c + 17 H plus c + 6 Malonyl acyl carrierprotein c + 12 NADPH_c ⇌ 7 acyl carrier protein (ACP) + branchc17fa_c + 6 CO2_c + 5 H2O_c + 12 NADP_c  (cytosol)

16. Monoacyl Glyceride synthesis (MAGS), EC 2.3.1.15
   0.022 branchc13fa_c + 0.133 branchc17fa_c + 0.051 Decanoyl ACP c + Glycerol 3 phosphate c + 0.553 hexadecanoyl acp c + 0.062 Stearoyl acyl carrier protein c + 0.054 Myristoyl ACP c + 0.125 2E Hexadecenoyl acp c ⇌ 0.001 cpd11424_c + 0.845 acyl carrier protein (ACP)  (cytosol)

17. Diacyl Glyceride synthesis (DAGS), EC 2.3.1.15
   0.001 cpd11424_c + 0.022 branchc13fa_c + 0.133 branchc17fa_c + 0.051 Decanoyl ACP c + 0.553 hexadecanoyl acp c + 0.062 Stearoyl acyl carrier protein c + 0.054 Myristoyl ACP c + 0.125 2E Hexadecenoyl acp c ⇌ 0.845 acyl carrier protein (ACP) + 0.001 cpd11422_c  (cytosol)

18. DAGP Phosphatase (DAGP), EC 3.1.3.4
   H2O_c + 0.001 cpd11422_c → 0.001 1 2 Diacyl sn glycerol c + H plus c + Phosphate_c  (cytosol)

19. Glucosyl DAG synthesis (GDAGS)
   0.001 1 2 Diacyl sn glycerol c + 2 UDP glucose c ⇌ 0.001 diglucosyl-1,2 diacylglycerol + 4 H plus c + 2 UDP_c  (cytosol)

20. C. therm biomass objective function for cellulose grown cultures, lipid content (lipid_biomass)
   1.7425e-06 d-alanine substituted lipoteichoic acid + 6.60292e-07 glucose substituted lipoteichoic acid + 5.91188e-07 n-acetyl-d-glucosamine substituted lipoteichoic acid + 1.41267e-06 unsubstituted lipoteichoic acid + 8.4209e-06 monoglucosyldiglycerol + 1.09094e-05 diglucosyl-1,2 diacylglycerol + 6.5655e-06 triglucosyl-1,2 diacylglycerol + 1.06799e-06 Cardiolipin_c + 1.73704e-05 Phosphatidylglycerol_c + 2.11459e-06 3-O-L-Lysyl-1-O-phosphatidylglycerol + 5.52286e-05 phosphatidylethanolamine → biomass sub-pseudometabolite, lipid component  (cytosol)
   Genes: GenBank_glycoside_hydrolase_family_9_Clo1313_1396 or GenBank_Carbohydrate_binding_family_6_Clo1313_2856 or GenBank_cellulosome_anchoring_protein_cohesin_region_Clo1313_0627 or GenBank_glycoside_hydrolase_family_9_Clo1313_1809 or GenBank_glycoside_hydrolase_family_9_Clo1313_1788 or GenBank_glycoside_hydrolase_family_11_Clo1313_0521 or GenBank_Dockerin_type_1_Clo1313_2202 or GenBank_glycoside_hydrolase_family_8_Clo1313_1960 or GenBank_glycoside_hydrolase_family_9_Clo1313_2189 or GenBank_Dockerin_type_1_Clo1313_1587 or GenBank_cellulosome_anchoring_protein_cohesin_region_Clo1313_0628 or GenBank_glycoside_hydrolase_family_9_Clo1313_1603 or GenBank_glycoside_hydrolase_family_5_Clo1313_1425 or GenBank_Dockerin_type_1_Clo1313_0851 or GenBank_glycoside_hydrolase_family_48_Clo1313_2747 or GenBank_glycoside_hydrolase_family_9_Clo1313_1477 or GenBank_Dockerin_type_1_Clo1313_0399 or GenBank_cellulosome_anchoring_protein_cohesin_region_Clo1313_1487 or GenBank_cellulosome_anchoring_protein_cohesin_region_Clo1313_0629 or GenBank_glycoside_hydrolase_family_18_Clo1313_1959 or GenBank_glycoside_hydrolase_family_9_Clo1313_0400 or GenBank_glycoside_hydrolase_family_9_Clo1313_1694 or GenBank_glycoside_hydrolase_family_5_Clo1313_1701 or GenBank_glycoside_hydrolase_family_9_Clo1313_1808 or GenBank_glycoside_hydrolase_family_16_Clo1313_2022 or GenBank_glycoside_hydrolase_family_10_Clo1313_2530 or GenBank_glycoside_hydrolase_family_9_Clo1313_1955 or GenBank_glycosyl_hydrolase_53_domain_protein_Clo1313_0849 or GenBank_glycoside_hydrolase_family_10_Clo1313_2635 or GenBank_glycoside_hydrolase_family_5_Clo1313_1816 or GenBank_glycoside_hydrolase_family_5_Clo1313_0413 or GenBank_glycoside_hydrolase_family_9_Clo1313_1659 or GenBank_glycoside_hydrolase_family_9_Clo1313_1604 or GenBank_coagulation_factor_5/8_type_domain_protein_Clo1313_1398 or GenBank_glycoside_hydrolase_family_9_Clo1313_0350 or GenBank_Dockerin_type_1_Clo1313_0135 or GenBank_glycoside_hydrolase_family_10_Clo1313_0177 or GenBank_glycoside_hydrolase_family_9_Clo1313_0349 or GenBank_Glucan_endo__1,3__beta__D__glucosidase_Clo1313_0397 or GenBank_Dockerin_type_1_Clo1313_0420 or GenBank_glycoside_hydrolase_family_18_Clo1313_0436 or GenBank_Dockerin_type_1_Clo1313_0685 or GenBank_Dockerin_type_1_Clo1313_1300 or GenBank_glycoside_hydrolase_family_10_Clo1313_1305 or GenBank_glycoside_hydrolase_family_81_Clo1313_1564 or GenBank_glycoside_hydrolase_family_13_domain_protein_Clo1313_1588 or GenBank_Dockerin_type_1_Clo1313_1786 or GenBank_type_3a_cellulose__binding_domain_protein_Clo1313_1817 or GenBank_glycoside_hydrolase_family_3_domain_protein_Clo1313_1904 or GenBank_type_3a_cellulose__binding_domain_protein_Clo1313_1958 or GenBank_type_3a_cellulose__binding_domain_protein_Clo1313_1962 or GenBank_Spore_coat_protein_CotH_Clo1313_1990 or GenBank_Dockerin_type_1_Clo1313_2122 or GenBank_type_3a_cellulose__binding_domain_protein_Clo1313_2173 or GenBank_Spore_coat_protein_CotH_Clo1313_2188 or GenBank_glycoside_hydrolase_family_5_Clo1313_2233 or GenBank_glycoside_hydrolase_15__related_protein_Clo1313_2460 or GenBank_Dockerin_type_1_Clo1313_2564 or GenBank_Dockerin_type_1_Clo1313_2693 or GenBank_glycoside_hydrolase_family_10_Clo1313_2777 or GenBank_Carbohydrate_binding_family_6_Clo1313_2793 or GenBank_glycoside_hydrolase_family_43_Clo1313_2794 or GenBank_glycoside_hydrolase_family_5_Clo1313_2805 or GenBank_glucosyl_hydrolase_family_protein_Clo1313_2826 or GenBank_Dockerin_type_1_Clo1313_2944